One subsystem of output_orthofinder_from_CFT073 (PaulineGHG/aucomana), a genome-scale metabolic model of an organism or community that the file does not name: 3 reactions and 6 genes.

reaction | equation | compartment | EC | gene rule | PMID
Glycine dehydrogenase (decarboxylating) | glycine + H+ + a [glycine-cleavage complex H protein] N6-[(R)-lipoyl]-L-lysine <=> a [glycine-cleavage complex H protein] N6-aminomethyldihydrolipoyl-L-lysine + CO2 | cytosol | - | (EC042_3114) or (EC042_2799) or (EC042_3115) | -
Aminomethyltransferase | a [glycine-cleavage complex H protein] N6-aminomethyldihydrolipoyl-L-lysine + a tetrahydrofolate <=> a [glycine-cleavage complex H protein] N6-dihydrolipoyl-L-lysine + a 5,10-methylenetetrahydrofolate + ammonium | cytosol | - | (EC042_2800) or (EC042_3116) or (EC042_3115) | -
Glycine cleavage system H protein | a [glycine-cleavage complex H protein] N6-dihydrolipoyl-L-lysine + NAD+ <=> a [glycine-cleavage complex H protein] N6-[(R)-lipoyl]-L-lysine + NADH + H+ | cytosol | - | (EC042_0115) or (EC042_3115) | -

Subsystem: glycine biosynthesis II